AGORA2 Enterococcus faecium UAA945: Glycerophospholipid metabolism
Organism: Enterococcus faecium UAA945
110 reactions and 18 genes.

- 14-methyl-hexa-decanoyl-ACP + Coenzyme A ⇌ acyl carrier protein + fa12coa,Anteiso-C17:0 CoA Anteisoheptadecanoyl-CoA in the cytosol. 14-methyl-hexa-decanoyl-ACP[acyl-carrier-protein] transferase (EC 2.3.1.180), encoded by SSQ_RS15075.
- 2-methylbutanoyl-CoA(4-) + acyl carrier protein ⇌ 2-methylbutanoyl-ACP,2-methylbutyryl-ACP + Coenzyme A in the cytosol. 2-methylbutanoyl-CoA[acyl-carrier-protein] transferase (EC 2.3.1.180), encoded by SSQ_RS15075.
- 12-methyl-tetra-decanoyl-ACP + Coenzyme A ⇌ acyl carrier protein + fa4coa,Anteiso-C15:0 CoA Anteisopentadecanoyl-CoA in the cytosol. 12-methyl-tetra-decanoyl-ACP[acyl-carrier-protein] transferase (EC 2.3.1.180), encoded by SSQ_RS15075.
- acyl carrier protein + isobutyryl-CoA(4-) ⇌ 2-methylpropionyl-ACP,isobutyryl-ACP + Coenzyme A in the cytosol. 2-methylpropionyl-CoA[acyl-carrier-protein] transferase (EC 2.3.1.180), encoded by SSQ_RS15075.
- 14-methyl-pentadecanoyl-ACP + Coenzyme A ⇌ acyl carrier protein + fa6coa,Iso-C16:0 CoA Isohexadecanoyl-CoA in the cytosol. 14-methyl-pentadecanoyl-ACP[acyl-carrier-protein] transferase (EC 2.3.1.180), encoded by SSQ_RS15075.
- 15-methyl-hexa-decanoyl-ACP + Coenzyme A ⇌ acyl carrier protein + fa11coa, Iso-C17:0 CoA Isoheptadecanoyl-CoA in the cytosol. 15-methyl-hexa-decanoyl-ACP[acyl-carrier-protein] transferase (EC 2.3.1.180), encoded by SSQ_RS15075.
- 13-methyl-tetra-decanoyl-ACP + Coenzyme A ⇌ acyl carrier protein + fa3coa,Iso-C15:0 CoA Isopentadecanoyl-CoA in the cytosol. 13-methyl-tetra-decanoyl-ACP[acyl-carrier-protein] transferase (EC 2.3.1.180), encoded by SSQ_RS15075.
- 12-methyl-tridecanoyl-ACP + Coenzyme A ⇌ acyl carrier protein + fa1coa,Iso-C14:0 CoA Isotetradecanoyl-CoA in the cytosol. 12-methyl-tridecanoyl-ACP[acyl-carrier-protein] transferase (EC 2.3.1.180), encoded by SSQ_RS15075.
- acyl carrier protein + Isovaleryl-CoA ⇌ 3-methylbutanoyl-ACP,isovaleryl-ACP + Coenzyme A in the cytosol. 3-methylbutanoyl-CoA[acyl-carrier-protein] transferase (EC 2.3.1.180), encoded by SSQ_RS15075.
- Coenzyme A + Palmitoyl-ACP (n-C16:0ACP) ⇌ acyl carrier protein + Palmitoyl-CoA (n-C16:0CoA) in the cytosol. hexadecanoyl-ACP[acyl-carrier-protein] transferase (EC 2.3.1.180), encoded by SSQ_RS15075.
- Coenzyme A + Octadecanoyl-ACP (n-C18:0ACP) ⇌ acyl carrier protein + Stearoyl-CoA (n-C18:0CoA) in the cytosol. stearyl-ACP[acyl-carrier-protein] transferase (EC 2.3.1.180), encoded by SSQ_RS15075.
- Coenzyme A + Myristoyl-ACP (n-C14:0ACP) ⇌ acyl carrier protein + Tetradecanoyl-CoA (n-C14:0CoA) in the cytosol. tetradecanoyl-ACP[acyl-carrier-protein] transferase (EC 2.3.1.180), encoded by SSQ_RS15075.
- 1-tetradecanoyl-sn-glycerol 3-phosphate + Tetradecanoyl-CoA (n-C14:0CoA) → Coenzyme A + 1,2-ditetradecanoyl-sn-glycerol 3-phosphate in the cytosol. myristoyl-1-acylglycerol-3-phosphate O-acyltransferase (EC 2.3.1.51), encoded by SSQ_RS16810.
- CTP + proton + 1,2-ditetradecanoyl-sn-glycerol 3-phosphate → CDP-1,2-ditetradecanoylglycerol + Diphosphate in the cytosol. CDP-diacylglycerol synthetase (n-C14:0) (EC 2.7.7.41), encoded by SSQ_RS11635.
- CDP-1,2-ditetradecanoylglycerol + Glycerol 3-phosphate → CMP + proton + Phosphatidylglycerophosphate (ditetradecanoyl, n-C14:0) in the cytosol. Phosphatidylglycerol synthase (n-C14:0) (EC 2.7.8.5), encoded by SSQ_RS05340 or SSQ_RS06360.
- 1-octadecanoyl-sn-glycerol 3-phosphate + Stearoyl-CoA (n-C18:0CoA) → Coenzyme A + 1,2-dioctadecanoyl-sn-glycerol 3-phosphate in the cytosol. stearoyl-1-acylglycerol-3-phosphate O-acyltransferase (EC 2.3.1.51), encoded by SSQ_RS16810.
- CTP + proton + 1,2-dioctadecanoyl-sn-glycerol 3-phosphate → CDP-1,2-dioctadecanoylglycerol + Diphosphate in the cytosol. CDP-diacylglycerol synthetase (n-C18:0) (EC 2.7.7.41), encoded by SSQ_RS11635.
- CDP-1,2-dioctadecanoylglycerol + Glycerol 3-phosphate → CMP + proton + Phosphatidylglycerophosphate (dioctadecanoyl, n-C18:0) in the cytosol. Phosphatidylglycerol synthase (n-C18:0) (EC 2.7.8.5), encoded by SSQ_RS06360 or SSQ_RS05340.
- Water + Phosphatidylglycerophosphate (dioctadecanoyl, n-C18:0) → Phosphatidylglycerol (dioctadecanoyl, n-C18:0) + hydrogenphosphate in the cytosol. phosphatidylglycerol phosphate phosphatase (n-C18:0) (EC 3.1.3.27), no gene assigned.
- 2 Phosphatidylglycerol (dioctadecanoyl, n-C18:0) ⇌ cardiolipin (tetraoctadecanoyl, n-C18:0) + Glycerol in the cytosol. stearoyl-cardiolipin synthase (EC 2.7.8.-), encoded by SSQ_RS14525 or SSQ_RS10380.
- 2 Phosphatidylglycerol (ditetradecanoyl, n-C14:0) ⇌ cardiolipin (tetratetradecanoyl, n-C14:0) + Glycerol in the cytosol. myristoyl-cardiolipin synthase (EC 2.7.8.-), encoded by SSQ_RS10380 or SSQ_RS14525.
- 2 Phosphatidylglycerol (dihexadecanoyl, n-C16:0) ⇌ cardiolipin (tetrahexadecanoyl, n-C16:0) + Glycerol in the cytosol. palmitoyl-cardiolipin synthase (EC 2.7.8.-), encoded by SSQ_RS14525 or SSQ_RS10380.
- 2 Phosphatidylglycerol (12-methyl-tetradecanoyl, anteiso-C15) ⇌ cardiolipin (12-methyl-tetradecanoyl, anteiso-C15) + Glycerol in the cytosol. anteisopentadecanoyl-cardiolipin synthase (EC 2.7.8.-), encoded by SSQ_RS14525 or SSQ_RS10380.
- 2 Phosphatidylglycerol (14-methyl-hexadecanoyl, anteiso-C17) ⇌ cardiolipin (14-methyl-hexadecanoyl, anteiso-C17) + Glycerol in the cytosol. anteisoheptadecanoyl-cardiolipin synthase (EC 2.7.8.-), encoded by SSQ_RS10380 or SSQ_RS14525.
- 2 Phosphatidylglycerol (12-methyltridecanoyl, iso-C14) ⇌ cardiolipin (12-methyl-tridecanoyl, iso-C14) + Glycerol in the cytosol. isotetradecanoyl-cardiolipin synthase (EC 2.7.8.-), encoded by SSQ_RS10380 or SSQ_RS14525.
- 2 Phosphatidylglycerol (13-methyltetradecanoyl, iso-C15) ⇌ cardiolipin (13-methyl-tetradecanoyl, iso-C15) + Glycerol in the cytosol. isopentadecanoyl-cardiolipin synthase (EC 2.7.8.-), encoded by SSQ_RS14525 or SSQ_RS10380.
- 2 Phosphatidylglycerol (14-methylpentadecanoyl, iso-C16) ⇌ cardiolipin (14-methyl-pentadecanoyl, iso-C16) + Glycerol in the cytosol. isohexadecanoyl-cardiolipin synthase (EC 2.7.8.-), encoded by SSQ_RS10380 or SSQ_RS14525.
- 2 Phosphatidylglycerol (15-methyl-hexadecanoyl, iso-C17) ⇌ cardiolipin (15-methyl-hexadecanoyl, iso-C17) + Glycerol in the cytosol. isoheptadecanoyl-cardiolipin synthase (EC 2.7.8.-), encoded by SSQ_RS14525 or SSQ_RS10380.
- Glycerol + Nicotinamide adenine dinucleotide → glycerone + proton + Nicotinamide adenine dinucleotide - reduced in the cytosol. Glycerol dehydrogenase (EC 1.1.1.6), encoded by SSQ_RS12425 or SSQ_RS12420 or SSQ_RS07135.
- CDP-1,2-dioctadecanoylglycerol + L-serine → CMP + proton + phosphatidylserine (dioctadecanoyl, n-C18:0) in the cytosol. Phosphatidylserine syntase (n-C18:0) (EC 2.7.8.8), no gene assigned.
- proton + phosphatidylserine (dioctadecanoyl, n-C18:0) → Carbon dioxide + phosphatidylethanolamine (dioctadecanoyl, n-C18:0) in the cytosol. Phosphatidylserine decarboxylase (n-C18:0) (EC 4.1.1.65), no gene assigned.
- 1-hexadecanoyl-sn-glycerol 3-phosphate + Palmitoyl-CoA (n-C16:0CoA) → Coenzyme A + 1,2-dihexadecanoyl-sn-glycerol 3-phosphate in the cytosol. palmitoyl-1-acylglycerol-3-phosphate O-acyltransferase (EC 2.3.1.51), encoded by SSQ_RS16810.
- CTP + proton + 1,2-dihexadecanoyl-sn-glycerol 3-phosphate → CDP-1,2-dihexadecanoylglycerol + Diphosphate in the cytosol. CDP-diacylglycerol synthetase (n-C16:0) (EC 2.7.7.41), encoded by SSQ_RS11635.
- CDP-1,2-dihexadecanoylglycerol + Glycerol 3-phosphate → CMP + proton + Phosphatidylglycerophosphate (dihexadecanoyl, n-C16:0) in the cytosol. Phosphatidylglycerol synthase (n-C16:0) (EC 2.7.8.5), encoded by SSQ_RS06360 or SSQ_RS05340.
- 1-isotetradecanoyl-sn-glycerol 3-phosphate (12-methyl-tridecanoyl, iso-C14) + fa1coa,Iso-C14:0 CoA Isotetradecanoyl-CoA → Coenzyme A + proton + 1,2-diisotetradecanoyl-sn-glycerol 3-phosphate (12-methyl-tridecanoyl, iso-C14) in the cytosol. isotetradecanoyl-1-acylglycerol-3-phosphate O-acyltransferase (EC 2.3.1.51), encoded by SSQ_RS16810.
- CTP + proton + 1,2-diisotetradecanoyl-sn-glycerol 3-phosphate (12-methyl-tridecanoyl, iso-C14) → CDP-1,2-diisotetradecanoylglycerol (12-methyl-tridecanoyl, iso-C14) + Diphosphate in the cytosol. isotetradecanoyl-phosphatidate cytidylyltransferase (EC 2.7.7.41), encoded by SSQ_RS11635.
- CDP-1,2-diisotetradecanoylglycerol (12-methyl-tridecanoyl, iso-C14) + Glycerol 3-phosphate → CMP + proton + Phosphatidylglycerophosphate (12-methyltridecanoyl, iso-C14) in the cytosol. isotetradecanoyl-CDPdiacylglycerolsn-glycerol-3-phosphate 3-phosphatidyltransferase (EC 2.7.8.5), encoded by SSQ_RS06360 or SSQ_RS05340.
- Glycerol 3-phosphate + proton + fa1coa,Iso-C14:0 CoA Isotetradecanoyl-CoA → 1-isotetradecanoyl-sn-glycerol 3-phosphate (12-methyl-tridecanoyl, iso-C14) + Coenzyme A in the cytosol. isotetradecanoyl-glycerol-3-phosphate O-acyltransferase (EC 2.3.1.15), encoded by SSQ_RS04230 and SSQ_RS14180.
- 1-isopentadecanoyl-sn-glycerol 3-phosphate (13-methyl-tetradecanoyl, iso-C15) + fa3coa,Iso-C15:0 CoA Isopentadecanoyl-CoA → Coenzyme A + proton + 1,2-diisopentadecanoyl-sn-glycerol 3-phosphate (13-methyl-tetradecanoyl, iso-C15) in the cytosol. isopentadecanoyl-1-acylglycerol-3-phosphate O-acyltransferase (EC 2.3.1.51), encoded by SSQ_RS16810.
- CTP + proton + 1,2-diisopentadecanoyl-sn-glycerol 3-phosphate (13-methyl-tetradecanoyl, iso-C15) → CDP-1,2-diisopentadecanoylglycerol (13-methyl-tetradecanoyl, iso-C15) + Diphosphate in the cytosol. isopentadecanoyl-phosphatidate cytidylyltransferase (EC 2.7.7.41), encoded by SSQ_RS11635.
- CDP-1,2-diisopentadecanoylglycerol (13-methyl-tetradecanoyl, iso-C15) + Glycerol 3-phosphate → CMP + proton + Phosphatidylglycerophosphate (13-methyltetradecanoyl, iso-C15) in the cytosol. isopentadecanoyl-CDPdiacylglycerolsn-glycerol-3-phosphate 3-phosphatidyltransferase (EC 2.7.8.5), encoded by SSQ_RS05340 or SSQ_RS06360.
- Glycerol 3-phosphate + proton + fa3coa,Iso-C15:0 CoA Isopentadecanoyl-CoA → 1-isopentadecanoyl-sn-glycerol 3-phosphate (13-methyl-tetradecanoyl, iso-C15) + Coenzyme A in the cytosol. isopentadecanoyl-glycerol-3-phosphate O-acyltransferase (EC 2.3.1.15), encoded by SSQ_RS04230 and SSQ_RS14180.
- 1-isoheptadecanoyl-sn-glycerol 3-phosphate (15-methyl-hexadecanoyl, iso-C17) + fa11coa, Iso-C17:0 CoA Isoheptadecanoyl-CoA → Coenzyme A + 1,2-diisoheptadecanoyl-sn-glycerol 3-phosphate (15-methyl-hexadecanoyl, iso-C17) in the cytosol. isoheptadecanoyl-1-acylglycerol-3-phosphate O-acyltransferase (EC 2.3.1.51), encoded by SSQ_RS16810.
- CTP + proton + 1,2-diisoheptadecanoyl-sn-glycerol 3-phosphate (15-methyl-hexadecanoyl, iso-C17) → CDP-1,2-diisoheptadecanoylglycerol (15-methyl-hexadecanoyl, iso-C17) + Diphosphate in the cytosol. isoheptadecanoyl-phosphatidate cytidylyltransferase (EC 2.7.7.41), encoded by SSQ_RS11635.
- CDP-1,2-diisoheptadecanoylglycerol (15-methyl-hexadecanoyl, iso-C17) + Glycerol 3-phosphate → CMP + proton + Phosphatidylglycerophosphate (15-methyl-hexadecanoyl, iso-C17) in the cytosol. isoheptadecanoyl-CDPdiacylglycerolsn-glycerol-3-phosphate 3-phosphatidyltransferase (EC 2.7.8.5), encoded by SSQ_RS05340 or SSQ_RS06360.
- Water + Phosphatidylglycerophosphate (15-methyl-hexadecanoyl, iso-C17) → Phosphatidylglycerol (15-methyl-hexadecanoyl, iso-C17) + hydrogenphosphate in the cytosol. isoheptadecanoyl-Phosphatidylglycerophosphate phosphohydrolase (EC 3.1.3.27), no gene assigned.
- CDP-1,2-diisoheptadecanoylglycerol (15-methyl-hexadecanoyl, iso-C17) + L-serine → CMP + proton + Phosphatidylserine (15-methyl-hexadecanoyl, iso-C17) in the cytosol. isoheptadecanoyl-CDPdiacylglycerol-serine O-phosphatidyltransferase (EC 2.7.8.8), no gene assigned.
- proton + Phosphatidylserine (15-methyl-hexadecanoyl, iso-C17) → Carbon dioxide + Phosphatidylethanolamine (15-methyl-hexadecanoyl, iso-C17) in the cytosol. isoheptadecanoyl-phosphatidylserine decarboxylase (EC 4.1.1.65), no gene assigned.
- Water + 1,2-diisoheptadecanoyl-sn-glycerol 3-phosphate (15-methyl-hexadecanoyl, iso-C17) → 1,2-Diisoheptadecanoyl-sn-glycerol + hydrogenphosphate in the cytosol. isoheptadecanoyl-phosphatidic acid phosphatase (EC 3.1.3.4), no gene assigned.
- 1,2-Diisoheptadecanoyl-sn-glycerol + ATP → ADP + proton + 1,2-diisoheptadecanoyl-sn-glycerol 3-phosphate (15-methyl-hexadecanoyl, iso-C17) in the cytosol. isoheptadecanoyl-Diacylglycerol kinase (EC 2.7.1.107), encoded by SSQ_RS10630.
- Glycerol 3-phosphate + fa11coa, Iso-C17:0 CoA Isoheptadecanoyl-CoA → 1-isoheptadecanoyl-sn-glycerol 3-phosphate (15-methyl-hexadecanoyl, iso-C17) + Coenzyme A in the cytosol. isoheptadecanoyl-glycerol-3-phosphate O-acyltransferase (EC 2.3.1.15), encoded by SSQ_RS14180 and SSQ_RS04230.
- 1-isohexadecanoyl-sn-glycerol 3-phosphate (14-methyl-pentadecanoyl, iso-C16) + fa6coa,Iso-C16:0 CoA Isohexadecanoyl-CoA → Coenzyme A + proton + 1,2-diisohexadecanoyl-sn-glycerol 3-phosphate (14-methyl-pentadecanoyl, iso-C16) in the cytosol. isohexadecanoyl-1-acylglycerol-3-phosphate O-acyltransferase (EC 2.3.1.51), encoded by SSQ_RS16810.
- CTP + proton + 1,2-diisohexadecanoyl-sn-glycerol 3-phosphate (14-methyl-pentadecanoyl, iso-C16) → CDP-1,2-diisohexadecanoylglycerol (14-methyl-pentadecanoyl, iso-C16) + Diphosphate in the cytosol. isohexadecanoyl-phosphatidate cytidylyltransferase (EC 2.7.7.41), encoded by SSQ_RS11635.
- CDP-1,2-diisohexadecanoylglycerol (14-methyl-pentadecanoyl, iso-C16) + Glycerol 3-phosphate → CMP + proton + Phosphatidylglycerophosphate (14-methylpentadecanoyl, iso-C16) in the cytosol. isohexadecanoyl-CDPdiacylglycerolsn-glycerol-3-phosphate 3-phosphatidyltransferase (EC 2.7.8.5), encoded by SSQ_RS05340 or SSQ_RS06360.
- Glycerol 3-phosphate + proton + fa6coa,Iso-C16:0 CoA Isohexadecanoyl-CoA → 1-isohexadecanoyl-sn-glycerol 3-phosphate (14-methyl-pentadecanoyl, iso-C16) + Coenzyme A in the cytosol. isohexadecanoyl-glycerol-3-phosphate O-acyltransferase (EC 2.3.1.15), encoded by SSQ_RS04230 and SSQ_RS14180.
- 1-anteisopentadecanoyl-sn-glycerol 3-phosphate (12-methyl-tetradecanoyl, anteiso-C15) + fa4coa,Anteiso-C15:0 CoA Anteisopentadecanoyl-CoA → Coenzyme A + proton + 1,2-dianteisopentadecanoyl-sn-glycerol 3-phosphate (12-methyl-tetradecanoyl, anteiso-C15) in the cytosol. anteisopentadecanoyl-1-acylglycerol-3-phosphate O-acyltransferase (EC 2.3.1.51), encoded by SSQ_RS16810.
- CTP + proton + 1,2-dianteisopentadecanoyl-sn-glycerol 3-phosphate (12-methyl-tetradecanoyl, anteiso-C15) → CDP-1,2-dianteisopentadecanoylglycerol (12-methyl-tetradecanoyl, anteiso-C15) + Diphosphate in the cytosol. anteisopentadecanoyl-phosphatidate cytidylyltransferase (EC 2.7.7.41), encoded by SSQ_RS11635.
- CDP-1,2-dianteisopentadecanoylglycerol (12-methyl-tetradecanoyl, anteiso-C15) + Glycerol 3-phosphate → CMP + proton + Phosphatidylglycerophosphate (12-methyl-tetradecanoyl, anteiso-C15) in the cytosol. anteisopentadecanoyl-CDPdiacylglycerolsn-glycerol-3-phosphate 3-phosphatidyltransferase (EC 2.7.8.5), encoded by SSQ_RS05340 or SSQ_RS06360.
- fa4coa,Anteiso-C15:0 CoA Anteisopentadecanoyl-CoA + Glycerol 3-phosphate + proton → 1-anteisopentadecanoyl-sn-glycerol 3-phosphate (12-methyl-tetradecanoyl, anteiso-C15) + Coenzyme A in the cytosol. anteisopentadecanoyl-glycerol-3-phosphate O-acyltransferase (EC 2.3.1.15), encoded by SSQ_RS14180 and SSQ_RS04230.
- 1-anteisoheptadecanoyl-sn-glycerol 3-phosphate (14-methyl-hexadecanoyl, anteiso-C17) + fa12coa,Anteiso-C17:0 CoA Anteisoheptadecanoyl-CoA → Coenzyme A + 1,2-dianteisoheptadecanoyl-sn-glycerol 3-phosphate (14-methyl-hexadecanoyl, anteiso-C17) in the cytosol. anteisoheptadecanoyl-1-acylglycerol-3-phosphate O-acyltransferase (EC 2.3.1.51), encoded by SSQ_RS16810.
- CTP + proton + 1,2-dianteisoheptadecanoyl-sn-glycerol 3-phosphate (14-methyl-hexadecanoyl, anteiso-C17) → CDP-1,2-dianteisoheptadecanoylglycerol (14-methyl-hexadecanoyl, anteiso-C17) + Diphosphate in the cytosol. anteisoheptadecanoyl-phosphatidate cytidylyltransferase (EC 2.7.7.41), encoded by SSQ_RS11635.
- CDP-1,2-dianteisoheptadecanoylglycerol (14-methyl-hexadecanoyl, anteiso-C17) + Glycerol 3-phosphate → CMP + proton + Phosphatidylglycerophosphate (14-methyl-hexadecanoyl, anteiso-C17) in the cytosol. anteisoheptadecanoyl-CDPdiacylglycerolsn-glycerol-3-phosphate 3-phosphatidyltransferase (EC 2.7.8.5), encoded by SSQ_RS05340 or SSQ_RS06360.
- Water + Phosphatidylglycerophosphate (14-methyl-hexadecanoyl, anteiso-C17) → Phosphatidylglycerol (14-methyl-hexadecanoyl, anteiso-C17) + hydrogenphosphate in the cytosol. anteisoheptadecanoyl-Phosphatidylglycerophosphate phosphohydrolase (EC 3.1.3.27), no gene assigned.
- CDP-1,2-dianteisoheptadecanoylglycerol (14-methyl-hexadecanoyl, anteiso-C17) + L-serine → CMP + proton + Phosphatidylserine (14-methyl-hexadecanoyl, anteiso-C17) in the cytosol. anteisoheptadecanoyl-CDPdiacylglycerol-serine O-phosphatidyltransferase (EC 2.7.8.8), no gene assigned.
- proton + Phosphatidylserine (14-methyl-hexadecanoyl, anteiso-C17) → Carbon dioxide + Phosphatidylethanolamine (14-methyl-hexadecanoyl, anteiso-C17) in the cytosol. anteisoheptadecanoyl-phosphatidylserine decarboxylase (EC 4.1.1.65), no gene assigned.
- Water + 1,2-dianteisoheptadecanoyl-sn-glycerol 3-phosphate (14-methyl-hexadecanoyl, anteiso-C17) → 1,2-Dianteisoheptadecanoyl-sn-glycerol + hydrogenphosphate in the cytosol. anteisoheptadecanoyl-phosphatidic acid phosphatase (EC 3.1.3.4), no gene assigned.
- 1,2-Dianteisoheptadecanoyl-sn-glycerol + UDPglucose ⇌ proton + Monoglucosyl-1,2 dianteisoheptadecanoylglycerol + UDP in the cytosol. anteisoheptadecanoyl-UDP-glucosyltransferase (monoglucosyl), no gene assigned.
- Monoglucosyl-1,2 dianteisoheptadecanoylglycerol + UDPglucose ⇌ Diglucosyl-1,2 dianteisoheptadecanoylglycerol + proton + UDP in the cytosol. anteisoheptadecanoyl-UDP-glucosyltransferase (diglucosyl), no gene assigned.
- 1,2-Dianteisoheptadecanoyl-sn-glycerol + ATP → ADP + proton + 1,2-dianteisoheptadecanoyl-sn-glycerol 3-phosphate (14-methyl-hexadecanoyl, anteiso-C17) in the cytosol. anteisoheptadecanoyl-Diacylglycerol kinase (EC 2.7.1.107), encoded by SSQ_RS10630.
- fa12coa,Anteiso-C17:0 CoA Anteisoheptadecanoyl-CoA + Glycerol 3-phosphate → 1-anteisoheptadecanoyl-sn-glycerol 3-phosphate (14-methyl-hexadecanoyl, anteiso-C17) + Coenzyme A in the cytosol. anteisoheptadecanoyl-glycerol-3-phosphate O-acyltransferase (EC 2.3.1.15), encoded by SSQ_RS14180 and SSQ_RS04230.
- Acetyl-CoA + Water + 2,3,4,5-Tetrahydrodipicolinate ⇌ N Acetyl L 2 amino 6 oxopimelate + Coenzyme A in the cytosol. apolipoprotein N acyl transferase (EC 2.3.1.-), encoded by 1157488.3.153.peg.
- 1,2-Diacyl-sn-glycerol (didodecanoyl, n-C12:0) + ATP → ADP + proton + 1,2-didodecanoyl-sn-glycerol 3-phosphate in the cytosol. diacylglycerol kinase (n-C12:0) (EC 2.7.1.107), encoded by SSQ_RS10630.
- CTP + proton + 1,2-didodecanoyl-sn-glycerol 3-phosphate → CDP-1,2-didodecanoylglycerol + Diphosphate in the cytosol. CDP-diacylglycerol synthetase (n-C12:0) (EC 2.7.7.41), encoded by SSQ_RS11635.
- CDP-1,2-didodecanoylglycerol + Glycerol 3-phosphate → CMP + proton + Phosphatidylglycerophosphate (didodecanoyl, n-C12:0) in the cytosol. Phosphatidylglycerol synthase (n-C12:0) (EC 2.7.8.5), encoded by SSQ_RS06360 or SSQ_RS05340.
- 1,2-Diacyl-sn-glycerol (ditetradecanoyl, n-C14:0) + ATP → ADP + proton + 1,2-ditetradecanoyl-sn-glycerol 3-phosphate in the cytosol. diacylglycerol kinase (n-C14:0) (EC 2.7.1.107), encoded by SSQ_RS10630.
- 1,2-Diacyl-sn-glycerol (ditetradec-7-enoyl, n-C14:1) + ATP → ADP + proton + 1,2-ditetradec-7-enoyl-sn-glycerol 3-phosphate in the cytosol. diacylglycerol kinase (n-C14:1) (EC 2.7.1.107), encoded by SSQ_RS10630.
- CTP + proton + 1,2-ditetradec-7-enoyl-sn-glycerol 3-phosphate → CDP-1,2-ditetradec-7-enoylglycerol + Diphosphate in the cytosol. CDP-diacylglycerol synthetase (n-C14:1) (EC 2.7.7.41), encoded by SSQ_RS11635.
- CDP-1,2-ditetradec-7-enoylglycerol + Glycerol 3-phosphate → CMP + proton + Phosphatidylglycerophosphate (ditetradec-7-enoyl, n-C14:1) in the cytosol. Phosphatidylglycerol synthase (n-C14:1) (EC 2.7.8.5), encoded by SSQ_RS05340 or SSQ_RS06360.
- 1,2-Diacyl-sn-glycerol (dihexadecanoyl, n-C16:0) + ATP → ADP + proton + 1,2-dihexadecanoyl-sn-glycerol 3-phosphate in the cytosol. diacylglycerol kinase (n-C16:0) (EC 2.7.1.107), encoded by SSQ_RS10630.
- 1,2-Diacyl-sn-glycerol (dihexadec-9-enoyl, n-C16:1) + ATP → ADP + proton + 1,2-dihexadec-9-enoyl-sn-glycerol 3-phosphate in the cytosol. diacylglycerol kinase (n-C16:1) (EC 2.7.1.107), encoded by SSQ_RS10630.
- CTP + proton + 1,2-dihexadec-9-enoyl-sn-glycerol 3-phosphate → CDP-1,2-dihexadec-9-enoylglycerol + Diphosphate in the cytosol. CDP-diacylglycerol synthetase (n-C16:1) (EC 2.7.7.41), encoded by SSQ_RS11635.
- CDP-1,2-dihexadec-9-enoylglycerol + Glycerol 3-phosphate → CMP + proton + Phosphatidylglycerophosphate (dihexadec-9-enoyl, n-C16:1) in the cytosol. Phosphatidylglycerol synthase (n-C16:1) (EC 2.7.8.5), encoded by SSQ_RS05340 or SSQ_RS06360.
- 1,2-Diacyl-sn-glycerol (dioctadecanoyl, n-C18:0) + ATP → ADP + proton + 1,2-dioctadecanoyl-sn-glycerol 3-phosphate in the cytosol. diacylglycerol kinase (n-C18:0) (EC 2.7.1.107), encoded by SSQ_RS10630.
- 1,2-Diacyl-sn-glycerol (dioctadec-11-enoyl, n-C18:1) + ATP → ADP + proton + 1,2-dioctadec-11-enoyl-sn-glycerol 3-phosphate in the cytosol. diacylglycerol kinase (n-C18:1) (EC 2.7.1.107), encoded by SSQ_RS10630.
- CTP + proton + 1,2-dioctadec-11-enoyl-sn-glycerol 3-phosphate → CDP-1,2-dioctadec-11-enoylglycerol + Diphosphate in the cytosol. CDP-diacylglycerol synthetase (n-C18:1) (EC 2.7.7.41), encoded by SSQ_RS11635.
- CDP-1,2-dioctadec-11-enoylglycerol + Glycerol 3-phosphate → CMP + proton + Phosphatidylglycerophosphate (dioctadec-11-enoyl, n-C18:1) in the cytosol. Phosphatidylglycerol synthase (n-C18:1) (EC 2.7.8.5), encoded by SSQ_RS05340 or SSQ_RS06360.
- sn-Glycero-3-phosphocholine + Water → Choline + Glycerol 3-phosphate + proton in the cytosol. Glycerophosphodiester Phosphodiesterase (Glycerophosphocholine) (EC 3.1.4.2, 3.1.4.46), encoded by SSQ_RS09770 or SSQ_RS11405.
- Dodecanoyl-ACP (n-C12:0ACP) + Glycerol 3-phosphate → 1-acyl-sn-glycerol 3-phosphate(2-) + acyl carrier protein in the cytosol. glycerol-3-phosphate acyltransferase (C12:0) (EC 2.3.1.15), encoded by SSQ_RS04230 and SSQ_RS14180.
- 1-acyl-sn-glycerol 3-phosphate(2-) + Dodecanoyl-ACP (n-C12:0ACP) → acyl carrier protein + 1,2-didodecanoyl-sn-glycerol 3-phosphate in the cytosol. 1-tetradecanoyl-sn-glycerol 3-phosphate O-acyltransferase (n-C12:0) (EC 2.3.1.51), encoded by SSQ_RS16810.
- Glycerol 3-phosphate + Myristoyl-ACP (n-C14:0ACP) → 1-tetradecanoyl-sn-glycerol 3-phosphate + acyl carrier protein in the cytosol. glycerol-3-phosphate acyltransferase (C14:0) (EC 2.3.1.15), encoded by SSQ_RS14180 and SSQ_RS04230.
- 1-tetradecanoyl-sn-glycerol 3-phosphate + Myristoyl-ACP (n-C14:0ACP) → acyl carrier protein + 1,2-ditetradecanoyl-sn-glycerol 3-phosphate in the cytosol. 1-tetradecanoyl-sn-glycerol 3-phosphate O-acyltransferase (n-C14:0) (EC 2.3.1.51), encoded by SSQ_RS16810.
- Glycerol 3-phosphate + cis-tetradec-7-enoyl-[acyl-carrier protein] (n-C14:1) → 1-tetradec-7-enoyl-sn-glycerol 3-phosphate + acyl carrier protein in the cytosol. glycerol-3-phosphate acyltransferase (C14:1) (EC 2.3.1.15), encoded by SSQ_RS04230 and SSQ_RS14180.
- 1-tetradec-7-enoyl-sn-glycerol 3-phosphate + cis-tetradec-7-enoyl-[acyl-carrier protein] (n-C14:1) → acyl carrier protein + 1,2-ditetradec-7-enoyl-sn-glycerol 3-phosphate in the cytosol. 1-tetradec-7-enoyl-sn-glycerol 3-phosphate O-acyltransferase (n-C14:1) (EC 2.3.1.51), encoded by SSQ_RS16810.
- Glycerol 3-phosphate + Palmitoyl-ACP (n-C16:0ACP) → 1-hexadecanoyl-sn-glycerol 3-phosphate + acyl carrier protein in the cytosol. glycerol-3-phosphate acyltransferase (C16:0) (EC 2.3.1.15), encoded by SSQ_RS14180 and SSQ_RS04230.
- 1-hexadecanoyl-sn-glycerol 3-phosphate + Palmitoyl-ACP (n-C16:0ACP) → acyl carrier protein + 1,2-dihexadecanoyl-sn-glycerol 3-phosphate in the cytosol. 1-hexadecanoyl-sn-glycerol 3-phosphate O-acyltransferase (n-C16:0) (EC 2.3.1.51), encoded by SSQ_RS16810.
- Glycerol 3-phosphate + cis-hexadec-9-enoyl-[acyl-carrier protein] (n-C16:1) → 1-hexadec-9-enoyl-sn-glycerol 3-phosphate + acyl carrier protein in the cytosol. glycerol-3-phosphate acyltransferase (C16:1) (EC 2.3.1.15), encoded by SSQ_RS04230 and SSQ_RS14180.
- 1-hexadec-9-enoyl-sn-glycerol 3-phosphate + cis-hexadec-9-enoyl-[acyl-carrier protein] (n-C16:1) → acyl carrier protein + 1,2-dihexadec-9-enoyl-sn-glycerol 3-phosphate in the cytosol. 1-hexadec-7-enoyl-sn-glycerol 3-phosphate O-acyltransferase (n-C16:1) (EC 2.3.1.51), encoded by SSQ_RS16810.
- Glycerol 3-phosphate + Octadecanoyl-ACP (n-C18:0ACP) → 1-octadecanoyl-sn-glycerol 3-phosphate + acyl carrier protein in the cytosol. glycerol-3-phosphate acyltransferase (C18:0) (EC 2.3.1.15), encoded by SSQ_RS04230 and SSQ_RS14180.
- 1-octadecanoyl-sn-glycerol 3-phosphate + Octadecanoyl-ACP (n-C18:0ACP) → acyl carrier protein + 1,2-dioctadecanoyl-sn-glycerol 3-phosphate in the cytosol. 1-octadecanoyl-sn-glycerol 3-phosphate O-acyltransferase (n-C18:0) (EC 2.3.1.51), encoded by SSQ_RS16810.
- Glycerol 3-phosphate + cis-octadec-11-enoyl-[acyl-carrier protein] (n-C18:1) → 1-octadec-11-enoyl-sn-glycerol 3-phosphate + acyl carrier protein in the cytosol. glycerol-3-phosphate acyltransferase (C18:1) (EC 2.3.1.15), encoded by SSQ_RS14180 and SSQ_RS04230.
- 1-octadec-11-enoyl-sn-glycerol 3-phosphate + cis-octadec-11-enoyl-[acyl-carrier protein] (n-C18:1) → acyl carrier protein + 1,2-dioctadec-11-enoyl-sn-glycerol 3-phosphate in the cytosol. 1-octadec-7-enoyl-sn-glycerol 3-phosphate O-acyltransferase (n-C18:1) (EC 2.3.1.51), encoded by SSQ_RS16810.
- CTP + Glycerol 3-phosphate + proton → CDPglycerol + Diphosphate in the cytosol. glycerol-3-phosphate cytidylyltransferase (EC 2.7.7.39), no gene assigned.
- Glycerol 3-phosphate + Nicotinamide adenine dinucleotide ⇌ Dihydroxyacetone phosphate + proton + Nicotinamide adenine dinucleotide - reduced in the cytosol. Glycerol-3-Phosphate Dehydrogenase (NAD) (EC 1.1.1.94), encoded by SSQ_RS07285 or SSQ_RS10455.
- Glycerol 3-phosphate + Nicotinamide adenine dinucleotide phosphate → Dihydroxyacetone phosphate + proton + Nicotinamide adenine dinucleotide phosphate - reduced in the cytosol. glycerol-3-phosphate dehydrogenase (NADP) (EC 1.1.1.94), encoded by SSQ_RS07285 or SSQ_RS10455.
- sn-Glycero-3-phosphoethanolamine + Water → Ethanolamine + Glycerol 3-phosphate + proton in the cytosol. Glycerophosphodiester phosphodiesterase (Glycerophosphoethanolamine) (EC 3.1.4.46), encoded by SSQ_RS11405 or SSQ_RS09770.
- Glycerophosphoglycerol + Water → Glycerol 3-phosphate + Glycerol + proton in the cytosol. Glycerophosphodiester phosphodiesterase (Glycerophosphoglycerol) (EC 3.1.4.46), encoded by SSQ_RS11405 or SSQ_RS09770.
- 1,2-Dianteisopentadecanoyl-sn-glycerol + ATP → ADP + proton + 1,2-dianteisopentadecanoyl-sn-glycerol 3-phosphate (12-methyl-tetradecanoyl, anteiso-C15) in the cytosol. anteisopentadecanoyl-Diacylglycerol kinase (EC 2.7.1.107), encoded by SSQ_RS10630.
- 1,2-Diisohexadecanoyl-sn-glycerol + ATP → ADP + proton + 1,2-diisohexadecanoyl-sn-glycerol 3-phosphate (14-methyl-pentadecanoyl, iso-C16) in the cytosol. isohexadecanoyl-Diacylglycerol kinase (EC 2.7.1.107), encoded by SSQ_RS10630.
- 1,2-Diisopentadecanoyl-sn-glycerol + ATP → ADP + proton + 1,2-diisopentadecanoyl-sn-glycerol 3-phosphate (13-methyl-tetradecanoyl, iso-C15) in the cytosol. isopentadecanoyl-Diacylglycerol kinase (EC 2.7.1.107), encoded by SSQ_RS10630.
- 1,2-Diisotetradecanoyl-sn-glycerol + ATP → ADP + proton + 1,2-diisotetradecanoyl-sn-glycerol 3-phosphate (12-methyl-tridecanoyl, iso-C14) in the cytosol. isotetradecanoyl-Diacylglycerol kinase (EC 2.7.1.107), encoded by SSQ_RS10630.

Genes: SSQ_RS15075, SSQ_RS16810, 1157488.3.153.peg, SSQ_RS10380, SSQ_RS14525, SSQ_RS10630, SSQ_RS11635, SSQ_RS04230, SSQ_RS14180, SSQ_RS07285, SSQ_RS10455, SSQ_RS12425, SSQ_RS12420, SSQ_RS07135, SSQ_RS09770, SSQ_RS11405, SSQ_RS06360, SSQ_RS05340